Citrate cycle (TCA cycle) in Oryzisolibacter propanilivorax
Subsystem of 1527607.0 (lanl/friendlyNets), a genome-scale metabolic model of Oryzisolibacter propanilivorax. It holds 11 reactions and 16 genes.
The model file names no subsystems; reactions are grouped by the subsystem or pathway that their identifiers have in BiGG, VMH, KEGG or MetaCyc, so a group may be only a fragment of its pathway.

- L-Malate + NAD <-> NADH + Oxaloacetate + H+ in the cytosol. (S)-malate:NAD+ oxidoreductase (EC 1.1.1.299, 1.1.1.37), encoded by SDM41951.1.
- H2O + Acetyl-CoA + Oxaloacetate -> CoA + H+ + Citrate in the cytosol. acetyl-CoA:oxaloacetate C-acetyltransferase (thioester-hydrolysing) (EC 2.3.3.1, 2.3.3.16, 2.3.3.3), encoded by SDM42107.1.
- Citrate <-> H2O + cis-Aconitate in the cytosol. citrate hydro-lyase (cis-aconitate-forming) (EC 4.2.1.3, 4.2.1.4), encoded by SDM78238.1 or SDM41882.1 or SDM78152.1 or SDM45433.1.
- Isocitrate <-> cis-Aconitate + H2O in the cytosol. isocitrate hydro-lyase (cis-aconitate-forming) (EC 4.2.1.3), encoded by SDM78238.1 or SDM41882.1 or SDM78152.1 or SDM45433.1.
- ATP + CoA + Succinate -> ADP + Phosphate + Succinyl-CoA in the cytosol. Succinate:CoA ligase (ADP-forming) (EC 6.2.1.5), encoded by (SDM06524.1 or SDM28620.1) and (SDM06500.1 or SDM28633.1).
- Succinyl-CoA + Dihydrolipoamide <-> CoA + S-Succinyldihydrolipoamide in the cytosol. succinyl-CoA:enzyme N6-(dihydrolipoyl)lysine S-succinyltransferase (EC 2.3.1.61), encoded by SDL95633.1.
- 3-Carboxy-1-hydroxypropyl-ThPP + Lipoamide <-> S-Succinyldihydrolipoamide + TPP in the cytosol. 3-Carboxy-1-hydroxypropyl-ThPP:lipoamde (EC 1.2.4.2), encoded by SDL95614.1.
- 2-Oxoglutarate + TPP + H+ -> CO2 + 3-Carboxy-1-hydroxypropyl-ThPP in the cytosol. 2-Oxoglutarate:Thiamin diphosphate 2-oxidoreductase(decarboxylating (EC 1.2.4.2), encoded by SDL95614.1.
- L-Malate <-> H2O + Fumarate in the cytosol. (S)-malate hydro-lyase (fumarate-forming) (EC 4.2.1.2), encoded by SDM46459.1 or SDM46435.1.
- NADP + Isocitrate <-> NADPH + H+ + Oxalosuccinate in the cytosol. Isocitrate:NADP+ oxidoreductase (decarboxylating) (EC 1.1.1.42), encoded by SDM39859.1 or SDM39804.1.
- Oxalosuccinate + H+ -> 2-Oxoglutarate + CO2 in the cytosol. oxalosuccinate carboxy-lyase (2-oxoglutarate-forming) (EC 1.1.1.42, 4.1.1.-), encoded by SDM39859.1 or SDM39804.1.

Genes: SDM39859.1, SDM39804.1, SDL95614.1, SDL95633.1, SDM41951.1, SDM06524.1, SDM28620.1, SDM06500.1, SDM28633.1, SDM46459.1, SDM46435.1, SDM78238.1, SDM41882.1, SDM78152.1, SDM45433.1, SDM42107.1